One subsystem of KBase model GCF_000204645.1, a genome-scale metabolic model of Alicycliphilus denitrificans K601: 24 reactions and 24 genes.
The model file names no subsystems; reactions are grouped by the subsystem or pathway that their identifiers have in BiGG, VMH, KEGG or MetaCyc, so a group may be only a fragment of its pathway.

1. 1-Pyrroline-4-hydroxy-2-carboxylate aminohydrolase (decyclizing), EC 3.5.4.22
   NH3 + 2,5-Dioxopentanoate => H2O + H+ + 1-Pyrroline-4-hydroxy-2-carboxylate  (cytosol)
   Genes: ALIDE2_RS14405

2. N2-Acetyl-L-ornithine:2-oxoglutarate aminotransferase, EC 2.6.1.11
   2-Oxoglutarate + N-Acetylornithine <=> L-Glutamate + 2-Acetamido-5-oxopentanoate  (cytosol)
   Genes: ALIDE2_RS17550

3. ATP:L-glutamate 5-phosphotransferase, EC 2.7.2.11
   ATP + L-Glutamate <=> ADP + L-Glutamyl 5-phosphate  (cytosol)
   Genes: ALIDE2_RS04450

4. L-glutamate-5-semialdehyde:NADP+ 5-oxidoreductase (phosphorylating), EC 1.2.1.41
   NADPH + H+ + L-Glutamyl 5-phosphate => NADP + Phosphate + L-Glutamate5-semialdehyde  (cytosol)
   Genes: ALIDE2_RS22105

5. L-glutamate 5-semialdehyde dehydratase (spontaneous)
   L-Glutamate5-semialdehyde => H2O + H+ + 1-Pyrroline-5-carboxylate  (cytosol)

6. Proline dehydrogenase, EC 1.5.99.8
   FAD + L-Proline <=> FADH2 + 1-Pyrroline-5-carboxylate  (cytosol)
   Genes: ALIDE2_RS15460

7. L-Proline:NADP+ 5-oxidoreductase, EC 1.5.1.2
   NADP + L-Proline <=> NADPH + 2 H+ + 1-Pyrroline-5-carboxylate  (cytosol)
   Genes: ALIDE2_RS21670

8. L-Proline:NAD+ 5-oxidoreductase, EC 1.5.1.2
   NAD + L-Proline <=> NADH + 2 H+ + 1-Pyrroline-5-carboxylate  (cytosol)
   Genes: ALIDE2_RS21670

9. L-Glutamate 5-semialdehyde:NAD+ oxidoreductase, EC 1.2.1.88, 1.5.1.12
   H2O + NAD + L-Glutamate5-semialdehyde => NADH + L-Glutamate + 2 H+  (cytosol)
   Genes: ALIDE2_RS15460

10. Acetyl-CoA:L-glutamate N-acetyltransferase, EC 2.3.1.1
   Acetyl-CoA + L-Glutamate => CoA + H+ + N-Acetyl-L-glutamate  (cytosol)
   Genes: ALIDE2_RS13005 and ALIDE2_RS04315

11. N2-Acetyl-L-ornithine:L-glutamate N-acetyltransferase, EC 2.3.1.35
   L-Glutamate + N-Acetylornithine <=> Ornithine + N-Acetyl-L-glutamate  (cytosol)
   Genes: ALIDE2_RS04315

12. L-ornithine carboxy-lyase (putrescine-forming), EC 4.1.1.17
   Ornithine + H+ => CO2 + Putrescine  (cytosol)
   Genes: ALIDE2_RS15130

13. L-ornithine ammonia-lyase (cyclizing; L-proline-forming), EC 4.3.1.12
   Ornithine => NH3 + L-Proline  (cytosol)
   Genes: ALIDE2_RS03250

14. L-Proline,2-oxoglutarate:oxygen oxidoreductase (4-hydroxylating), EC 1.14.11.2, 1.14.11.57
   O2 + 2-Oxoglutarate + L-Proline => CO2 + Succinate + trans-4-Hydroxy-L-proline  (cytosol)
   Genes: ALIDE2_RS06230

15. trans-4-Hydroxy-L-proline:(acceptor) oxidoreductase, EC 1.5.-.-
   FAD + trans-4-Hydroxy-L-proline <=> FADH2 + 3-Hydroxy-L-1-pyrroline-5-carboxylate  (cytosol)
   Genes: ALIDE2_RS15460

16. N2-Acetyl-L-ornithine amidohydrolase, EC 3.5.1.14, 3.5.1.16
   H2O + N-Acetylornithine <=> Acetate + Ornithine  (cytosol)
   Genes: ALIDE2_RS06685

17. Carbamoyl-phosphate:L-ornithine carbamoyltransferase, EC 2.1.3.3
   Ornithine + Carbamoylphosphate => Phosphate + H+ + Citrulline  (cytosol)
   Genes: ALIDE2_RS17555

18. ATP:N-acetyl-L-glutamate 5-phosphotransferase, EC 2.7.2.8
   ATP + N-Acetyl-L-glutamate <=> ADP + n-acetylglutamyl-phosphate  (cytosol)
   Genes: ALIDE2_RS03145

19. N-acetyl-L-glutamate-5-semialdehyde:NADP+ 5-oxidoreductase (phosphrylating), EC 1.2.1.38
   NADPH + H+ + n-acetylglutamyl-phosphate => NADP + Phosphate + 2-Acetamido-5-oxopentanoate  (cytosol)
   Genes: ALIDE2_RS22845

20. L-arginine carboxy-lyase (agmatine-forming), EC 4.1.1.19
   L-Arginine + H+ => CO2 + Agmatine  (cytosol)
   Genes: ALIDE2_RS15130

21. L-Arginine amidinohydrolase, EC 3.5.3.1
   H2O + L-Arginine => Ornithine + Urea  (cytosol)
   Genes: ALIDE2_RS01610

22. 4-Aminobutyraldehyde:NAD+ oxidoreductase, EC 1.2.1.3
   H2O + NADP + 4-Aminobutanal => NADPH + 2 H+ + GABA  (cytosol)
   Genes: ALIDE2_RS01490 and ALIDE2_RS07695 and ALIDE2_RS05930 and ALIDE2_RS15600 and ALIDE2_RS07690 and ALIDE2_RS07670 and ALIDE2_RS22150

23. 4-aminobutanal:NAD+ 1-oxidoreductase, EC 1.2.1.-, 1.2.1.19, 1.2.1.3
   H2O + NAD + 4-Aminobutanal => NADH + 2 H+ + GABA  (cytosol)
   Genes: ALIDE2_RS01490 and ALIDE2_RS07695 and ALIDE2_RS05930 and ALIDE2_RS15600 and ALIDE2_RS07670 and ALIDE2_RS22150 and ALIDE2_RS07690

24. Urea-1-carboxylate amidohydrolase, EC 3.5.1.54
   H2O + 3 H+ + Allophanate => 2 CO2 + 2 NH3  (cytosol)
   Genes: ALIDE2_RS15785

Genes: ALIDE2_RS04450, ALIDE2_RS13005, ALIDE2_RS04315, ALIDE2_RS15130, ALIDE2_RS14405, ALIDE2_RS03250, ALIDE2_RS15460, ALIDE2_RS17550, ALIDE2_RS03145, ALIDE2_RS01610, ALIDE2_RS21670, ALIDE2_RS06685, ALIDE2_RS01490, ALIDE2_RS07695, ALIDE2_RS05930, ALIDE2_RS15600, ALIDE2_RS07690, ALIDE2_RS07670, ALIDE2_RS22150, ALIDE2_RS06230, ALIDE2_RS22105, ALIDE2_RS22845, ALIDE2_RS15785, ALIDE2_RS17555

Subsystem: Arginine and proline metabolism